Path2Models BMID000000142249: Amino sugar and nucleotide sugar metabolism
Organism: Bacillus subtilis subsp. subtilis 6051-HGW
39 reactions and 47 genes.
The model assigns no subsystems; reactions are grouped by the KEGG pathway of their KEGG reaction, so a group may be only a fragment of its pathway. Arrows are two-way because the pipeline did not curate directions.

1. UDP-glucose 4-epimerase (MNXR55998_i), EC 5.1.3.2
   UDP-D-glucose(2-) ⇌ UDP-alpha-D-galactose  (intracellular)
   Genes: BSU6051_38860
   KEGG R00291

2. UDP-glucose:alpha-D-galactose-1-phosphate uridylyltransferase (MNXR56013_i), EC 2.7.7.12
   alpha-D-galactose 1-phosphate(2-) + UDP-D-glucose(2-) ⇌ alpha-D-glucose 1-phosphate(2-) + UDP-alpha-D-galactose  (intracellular)
   Genes: BSU6051_38190
   KEGG R00955

3. alpha-D-Glucose 1-phosphate 1,6-phosphomutase (MNXR34277_i), EC 5.4.2.10, 5.4.2.2, 5.4.2.5, 5.4.2.6, 5.4.2.8
   alpha-D-glucose 6-phosphate(2-) ⇌ alpha-D-glucose 1-phosphate(2-)  (intracellular)
   Genes: BSU6051_09310
   KEGG R00959

4. UTP:alpha-D-glucose-1-phosphate uridylyltransferase (MNXR37123_i), EC 2.7.7.9
   H(+) + diphosphate(3-) + UDP-D-glucose(2-) ⇌ H(+) + UTP (3-) + alpha-D-glucose 1-phosphate(2-)  (intracellular)
   Genes: BSU6051_18180 or BSU6051_30850 or BSU6051_35670
   KEGG R00289

5. CTP:alpha-D-glucose-1-phosphate cytidylyltransferase (MNXR33817_i), EC 2.7.7.33
   H(+) + diphosphate(3-) + CDP-D-glucose(2-) ⇌ H(+) + CTP(3-) + alpha-D-glucose 1-phosphate(2-)  (intracellular)
   Genes: BSU6051_07270
   KEGG R00956

6. ATP:alpha-D-glucose-1-phosphate adenylyltransferase (MNXR33815_i), EC 2.7.7.27
   H(+) + ATP + alpha-D-glucose 1-phosphate(2-) ⇌ diphosphate(3-) + ADP-D-glucose  (intracellular)
   Genes: BSU6051_30960 or BSU6051_30970
   KEGG R00948

7. UTP:N-acetyl-alpha-D-glucosamine-1-phosphate uridylyltransferase (MNXR5200_i), EC 2.7.7.23
   H(+) + diphosphate(3-) + UDP-N-acetyl-alpha-D-glucosamine(2-) ⇌ H(+) + UTP (3-) + N-acetyl-alpha-D-glucosamine 1-phosphate(2-)  (intracellular)
   Genes: BSU6051_00500
   KEGG R00416

8. Acetyl-CoA:D-glucosamine-1-phosphate N-acetyltransferase (MNXR2417_i), EC 2.3.1.157
   H(+) + CoA + N-acetyl-alpha-D-glucosamine 1-phosphate(2-) ⇌ acetyl-CoA(4-) + alpha-D-glucosamine 1-phosphate(1-)  (intracellular)
   Genes: BSU6051_00500
   KEGG R05332

9. acetyl-CoA:D-glucosamine-6-phosphate N-acetyltransferase (MNXR375_i), EC 2.3.1.4
   H(+) + CoA + N-acetyl-D-glucosamine 6-phosphate ⇌ acetyl-CoA(4-) + 2-ammonio-2-deoxy-D-glucopyranose 6-phosphate(1-)  (intracellular)
   Genes: BSU6051_35010
   KEGG R02058

10. L-glutamine:D-fructose-6-phosphate isomerase (deaminating) (MNXR37162_i), EC 2.6.1.16
   L-glutamine zwitterion + beta-D-fructofuranose 6-phosphate(2-) ⇌ 2-ammonio-2-deoxy-D-glucopyranose 6-phosphate(1-) + L-glutamate  (intracellular)
   Genes: BSU6051_01780 or BSU6051_01900 or BSU6051_02360 or BSU6051_09650 or BSU6051_35020
   KEGG R00768

11. D-glucosamine-6-phosphate aminohydrolase (ketol isomerizing) (MNXR37125_i), EC 3.5.99.6
   H2O + 2-ammonio-2-deoxy-D-glucopyranose 6-phosphate(1-) ⇌ NH4(+) + beta-D-fructofuranose 6-phosphate(2-)  (intracellular)
   Genes: BSU6051_02360 or BSU6051_35020 or BSU6051_09650 or BSU6051_01780 or BSU6051_01900
   KEGG R00765

12. alpha-D-Glucose 6-phosphate ketol-isomerase (MNXR35757_i), EC 5.3.1.9
   beta-D-fructofuranose 6-phosphate(2-) ⇌ alpha-D-glucose 6-phosphate(2-)  (intracellular)
   Genes: BSU6051_31350
   KEGG R02740

13. Protein-N(pai)-phosphohistidine:sugar N(pai)-phosphotransferase (MNXR15133_i), EC 2.7.1.69
   2 H(+) + alpha-D-glucose 6-phosphate(2-) + Protein histidine ⇌ D-glucopyranose + Protein N(pi)-phospho-L-histidine  (intracellular)
   Genes: BSU6051_22230 or BSU6051_40120
   KEGG R02738

14. Protein-N(pai)-phosphohistidine:sugar N(pai)-phosphotransferase (MNXR15097_i), EC 2.7.1.69
   2 H(+) + D-mannopyranose 6-phosphate(2-) + Protein histidine ⇌ D-mannopyranose + Protein N(pi)-phospho-L-histidine  (intracellular)
   Genes: BSU6051_27040 or BSU6051_27050
   KEGG R02630

15. Protein-N(pai)-phosphohistidine:sugar N(pai)-phosphotransferase (MNXR18215_i), EC 2.7.1.69
   2 H(+) + N-acetyl-beta-muramate 6-phosphate + Protein histidine ⇌ N-acetylmuramate + Protein N(pi)-phospho-L-histidine  (intracellular)
   Genes: BSU6051_22230 or BSU6051_40120
   KEGG R08559

16. Protein-N(pai)-phosphohistidine:sugar N(pai)-phosphotransferase (MNXR15098_i), EC 2.7.1.69
   2 H(+) + 2-ammonio-2-deoxy-D-glucopyranose 6-phosphate(1-) + Protein histidine ⇌ 2-ammonio-2-deoxy-D-glucopyranose + Protein N(pi)-phospho-L-histidine  (intracellular)
   Genes: BSU6051_02350 or BSU6051_13890
   KEGG R02631

17. Protein-N(pai)-phosphohistidine:sugar N(pai)-phosphotransferase (MNXR15961_i), EC 2.7.1.69
   2 H(+) + N-acetyl-D-glucosamine 6-phosphate + Protein histidine ⇌ N-acetyl-D-glucosamine + Protein N(pi)-phospho-L-histidine  (intracellular)
   Genes: BSU6051_07700
   KEGG R05199

18. chitobiose N-acetylglucosaminohydrolase (MNXR5635_i), EC 3.2.1.52
   N,N'-diacetylchitobiose + H2O ⇌ 2 N-acetyl-D-glucosamine  (intracellular)
   Genes: BSU6051_01660
   KEGG R00022, R06141

19. ATP:D-mannose 6-phosphotransferase (MNXR2949_i), EC 2.7.1.1, 2.7.1.7
   H(+) + D-mannopyranose 6-phosphate(2-) + ADP ⇌ D-mannopyranose + ATP  (intracellular)
   Genes: BSU6051_27040 or BSU6051_27050
   KEGG R01326

20. ATP:alpha-D-glucose 6-phosphotransferase (MNXR14890_i), EC 2.7.1.1, 2.7.1.2
   H(+) + alpha-D-glucose 6-phosphate(2-) + ADP ⇌ ATP + alpha-D-glucose  (intracellular)
   Genes: BSU6051_24850
   KEGG R01786

21. Polyphosphate:D-glucose 6-phosphotransferase (MNXR14977_i), EC 2.7.1.63
   an oligophosphate + alpha-D-glucose ⇌ an oligophosphate + alpha-D-glucose 6-phosphate(2-)  (intracellular)
   Genes: BSU6051_24850
   KEGG R02189

22. ATP:D-fructose 6-phosphotransferase (MNXR35952_i), EC 2.7.1.1, 2.7.1.4
   H(+) + ADP + beta-D-fructofuranose 6-phosphate(2-) ⇌ beta-D-fructofuranose + ATP  (intracellular)
   Genes: BSU6051_05860 or BSU6051_06170
   KEGG R00760, R00867

23. D-mannose-6-phosphate aldose-ketose-isomerase (MNXR35641_i), EC 5.3.1.8
   beta-D-fructofuranose 6-phosphate(2-) ⇌ D-mannopyranose 6-phosphate(2-)  (intracellular)
   Genes: BSU6051_05870 or BSU6051_12020 or BSU6051_35790
   KEGG R00772, R01819

24. N-Acetyl-D-glucosamine-6-phosphate amidohydrolase (MNXR542_i), EC 3.5.1.25
   H2O + N-acetyl-D-glucosamine 6-phosphate ⇌ acetate + 2-ammonio-2-deoxy-D-glucopyranose 6-phosphate(1-)  (intracellular)
   Genes: BSU6051_35010
   KEGG R02059

25. D-Glucosamine 1-phosphate 1,6-phosphomutase (MNXR4183_i), EC 5.4.2.10, 5.4.2.2
   alpha-D-glucosamine 1-phosphate(1-) ⇌ 2-ammonio-2-deoxy-D-glucopyranose 6-phosphate(1-)  (intracellular)
   Genes: BSU6051_01770
   KEGG R02060

26. UTP:alpha-D-galactose-1-phosphate uridylyltransferase (MNXR55540_i), EC 2.7.7.10
   H(+) + diphosphate(3-) + UDP-alpha-D-galactose ⇌ H(+) + UTP (3-) + alpha-D-galactose 1-phosphate(2-)  (intracellular)
   Genes: BSU6051_38190
   KEGG R00502

27. ATP:D-galactose 1-phosphotransferase (MNXR32659_i), EC 2.7.1.6
   H(+) + alpha-D-galactose 1-phosphate(2-) + ADP ⇌ ATP + D-galactopyranose  (intracellular)
   Genes: BSU6051_38200
   KEGG R01092

28. UDP-N-acetyl-D-glucosamine 2-epimerase (MNXR55977_i), EC 3.2.1.-, 3.2.1.183, 5.1.3.14
   H2O + UDP-N-acetyl-alpha-D-glucosamine(2-) ⇌ H(+) + UDP + N-acetyl-alpha-D-mannosamine  (intracellular)
   Genes: BSU6051_35660
   KEGG R00414

29. phosphoenolpyruvate:N-acetyl-D-mannosamine C-(1-carboxyvinyl)transferase (phosphate-hydrolysing, 2-carboxy-2-oxoethyl-forming) (MNXR59284_i), EC 2.5.1.56, 4.1.3.19
   H2O + N-acetyl-alpha-D-mannosamine + phosphoenolpyruvate ⇌ N-acetylneuraminate + phosphate  (intracellular)
   Genes: BSU6051_37870
   KEGG R01804

30. UDP-N-acetyl-D-glucosamine 2-epimerase (MNXR55976_i), EC 5.1.3.14
   UDP-N-acetyl-alpha-D-glucosamine(2-) ⇌ UDP-N-acetyl-alpha-D-mannosamine  (intracellular)
   Genes: BSU6051_35660
   KEGG R00420

31. Phosphoenolpyruvate:UDP-N-acetyl-D-glucosamine 1-carboxyvinyl-transferase (MNXR55980_i), EC 2.5.1.7
   UDP-N-acetyl-alpha-D-glucosamine(2-) + phosphoenolpyruvate ⇌ UDP-N-acetyl-3-O-(1-carboxylatovinyl)-alpha-D-glucosamine + phosphate  (intracellular)
   Genes: BSU6051_36760 or BSU6051_37100
   KEGG R00660

32. UDP-N-acetylmuramate:NADP+ oxidoreductase (MNXR56251_i), EC 1.1.1.158
   H(+) + NADH(2-) + UDP-N-acetyl-3-O-(1-carboxylatovinyl)-alpha-D-glucosamine ⇌ UDP-N-acetyl-alpha-D-muramate + NAD(+)  (intracellular)
   Genes: BSU6051_15230
   KEGG R03191

33. UDP-glucose:NAD+ 6-oxidoreductase (MNXR24865_i), EC 1.1.1.22
   H2O + UDP-D-glucose(2-) + 2 NAD(+) ⇌ 3 H(+) + 2 NADH(2-) + UDP-alpha-D-glucuronate(3-)  (intracellular)
   Genes: BSU6051_30860 or BSU6051_35580 or BSU6051_36230
   KEGG R00286

34. UDP-N-acetylmuramate:NADP+ oxidoreductase (MNXR55988_i), EC 1.1.1.158
   H(+) + UDP-N-acetyl-3-O-(1-carboxylatovinyl)-alpha-D-glucosamine + NADPH ⇌ NADP(+) + UDP-N-acetyl-alpha-D-muramate  (intracellular)
   Genes: BSU6051_15230
   KEGG R03192

35. N-acetylmuramate 6-phosphate hydro-lyase (N-acetyl-D-glucosamine 6-phosphate forming) (MNXR393_i), EC 4.2.1.126
   (R)-lactate + N-acetyl-D-glucosamine 6-phosphate ⇌ N-acetyl-beta-muramate 6-phosphate + H2O  (intracellular)
   Genes: BSU6051_01700
   KEGG R08555

36. CDPglucose 4,6-hydro-lyase (MNXR15051_i), EC 4.2.1.45
   CDP-4-dehydro-6-deoxy-D-glucose(2-) + H2O ⇌ CDP-D-glucose(2-)  (intracellular)
   Genes: BSU6051_07280
   KEGG R02426

37. phosphoenolpyruvate:N-acetyl-D-mannosamine-6-phosphate C-(1-carboxyvinyl)transferase (phosphate-hydrolysing, 2-carboxy-2-oxoethyl-forming) (MNXR54955_i), EC 2.5.1.56, 2.5.1.57
   N-acetyl-D-mannosamine-6-phosphate + H2O + phosphoenolpyruvate ⇌ N-acetylneuraminate-9-phosphate + phosphate  (intracellular)
   Genes: BSU6051_37870
   KEGG R04435

38. D-xylose xylohydrolase (MNXR14817_i), EC 3.2.1.37
   H2O + 1,4-beta-D-Xylan ⇌ D-xylose + 1,4-beta-D-Xylan  (intracellular)
   Genes: BSU6051_17580
   KEGG R01433, R06203

39. alpha-L-arabinan arabinofuranohydrolase (MNXR14886_i), EC 3.2.1.55
   H2O + Arabinan ⇌ L-arabinopyranose + Arabinan  (intracellular)
   Genes: BSU6051_18160 or BSU6051_28510 or BSU6051_28720
   KEGG R01762